SRR9274872.asm1 (Gibbons-Lab/2021_microbiome_course_data): Lysine metabolism
Organism: an organism or community that the file does not name
9 reactions and 3 genes.
The model file names no subsystems; reactions are grouped by the subsystem or pathway that their identifiers have in BiGG, VMH, KEGG or MetaCyc, so a group may be only a fragment of its pathway.

1. L-aminoadipate-semialdehyde dehydrogenase (NADH) (AASAD3), EC 1.2.1.31
   L 2 Aminoadipate 6 semialdehyde + H2O + Nicotinamide adenine dinucleotide → L 2 Aminoadipate + 2 H+ + Nicotinamide adenine dinucleotide - reduced  (cytosol)
   Rhea 12308, 12309; KEGG R03102; MetaNetX MNXR95158

2. 2 aminoadipate transaminase (AATA), EC 2.6.1.39
   2 Oxoadipate + L-Glutamate ⇌ L 2 Aminoadipate + 2-Oxoglutarate  (cytosol)
   Genes: k141_113_51
   Rhea 12601, 12602; KEGG R01939; MetaNetX MNXR95160

3. 5-aminopentanoate:2-oxoglutarate aminotransferase (APTNAT), EC 2.6.1.48
   5-Aminopentanoate + 2-Oxoglutarate ⇌ L-Glutamate + 5-Oxopentanoate  (cytosol)
   Rhea 10212, 10213; KEGG R02274; MetaNetX MNXR95904

4. Glutarate-semialdehyde:NAD+ oxidoreductase (OXPTNDH), EC 1.2.1.20
   H2O + Nicotinamide adenine dinucleotide + 5-Oxopentanoate ⇌ Glutarate + 2 H+ + Nicotinamide adenine dinucleotide - reduced  (cytosol)
   Rhea 12064, 12065; KEGG R02401; MetaNetX MNXR102248

5. Glutaryl-CoA synthetase (GLCOAS), EC 6.2.1.6
   ATP + Coenzyme A + Glutarate → ADP + Glutaryl-CoA mitochondria + Phosphate  (cytosol)
   Genes: k141_37_125
   Rhea 14169, 14170; KEGG R02402; MetaNetX MNXR100212

6. Glutaryl CoAdihydrolipoamide S succinyltransferase (GLCOASYNT), EC 2.3.1.61
   S-Glutaryldihydrolipoamide + Coenzyme A ⇌ Dihydrolipoamide + Glutaryl-CoA mitochondria  (cytosol)
   Genes: k141_111_27
   MetaNetX MNXR100213

7. Cadaverine aminotranferase (DAPAT)
   1,5-Diaminopentane + 2-Oxoglutarate → L-Glutamate + H2O + H+ + Piperideine  (cytosol)
   MetaNetX MNXR97139

8. Piperideine dehydrogenase (PPRDNDH), EC 1.5.1
   2 H2O + Nicotinamide adenine dinucleotide + Piperideine → 5-Aminopentanoate + H+ + Nicotinamide adenine dinucleotide - reduced  (cytosol)
   MetaNetX MNXR103138

9. 2 Oxoadipatelipoamde 2 oxidoreductase decarboxylating and acceptor succinylating (OXOADLR), EC 1.2.4.2
   2 Oxoadipate + H+ + Lipoamide → S-Glutaryldihydrolipoamide + CO2  (cytosol)
   Genes: k141_111_27
   MetaNetX MNXR102246

Genes: k141_113_51, k141_37_125, k141_111_27